# Carbon fixation pathways in prokaryotes - Pseudomonas sp. DY-1
KEGG pathway psdy00720
Organism: Pseudomonas sp. DY-1 (Prokaryotes > Bacteria > other Gammaproteobacteria > Pseudomonas)
Projected from a reference pathway through KEGG orthologs, so not all of it need apply to this organism.
Only part of this genome's gene assignments is listed here.
Class: Metabolism > Energy metabolism

Carbon fixation is an important pathway for autotrophs living in various environments. Plants and cyanobacteria fix CO2 as organic compounds using solar energy mainly by the reductive pentose phosphate cycle (also called Calvin cycle, Calvin-Benson cycle, or Calvin-Benson-Bassham cycle). There are, at least, five additional carbon fixation pathways known to exist in autotrophic bacteria and archaea, which differ in reducing compounds, energy source, and oxygen sensitivity of enzymes. (i) The reductive citric acid cycle (Arnon-Buchanan cycle) is found in microaerophiles and anaerobes, such as green sulfur bacteria. In one complete turn of this cycle, four molecules of CO2 are fixed by the enzymes that are sensitive to oxygen, resulting in the production of one molecule of oxaloacetate, which is itself an intermediate of the cycle. (ii) The reductive acetyl-CoA pathway (Wood-Ljungdahl pathway) is found in strictly anaerobic bacteria and archaea (Proteobacteria, Planctomycetes, Spirochaetes, and Euryarchaeota), some of which are methane-forming. A bifunctional enzyme, carbon monoxide dehydrogenase/acetyl-CoA synthase, catalyzes the reactions from CO2 to CO and from CO2 to a methyl group, and then to generate acetyl-CoA. (iii) The 3-hydroxypropionate bicycle is found in some green non-sulphur bacteria of the family Chloroflexaceae. In one complete turn of this bicycle, three molecules of bicarbonate are converted into one molecule of pyruvate. In addition, this bicycle provides the secondary benefit of useful intermediates for biosynthesis: acetyl-CoA, glyoxylate, and succinyl-CoA. (iv) The hydroxypropionate-hydroxybutyrate cycle is found in aerobic Crenarchaeota, Acidianus, Metallosphaera, and Sulfolobales. Some of the intermediates and the carboxylation reactions are the same as in the 3-hydroxypropionate bicycle. One complete turn of this cycle generates two molecules of acetyl-CoA, one of which is reutilized in the the cycle and the other is removed for cell material biosynthesis. (v) The dicarboxylate-hydroxybutyrate cycle was named after its intermediates: succinate (a kind of dicarboxylate) and hydroxybutyrate. This cycle has been found only in Ignicoccus hospitals, a strictly anaerobic hyperthermophilic archaea. Recent genome study suggests that this cycle may exist in Desulfurococcales (to which Ignicoccus belongs) and Thermoproteales (a taxon close to the origin of archaea). The first half of the cycle, from acetyl-CoA to succinate-CoA, corresponds to the reductive citric acid cycle and the latter half of the cycle, from succinate-CoA to two molecules of acetyl-CoA, corresponds to the hydroxypropionate-hydroxybutyrate cycle.

Reactions
  Acetyl-CoA => Malonyl-CoA. ATP + Acetyl-CoA + HCO3- <=> ADP + Orthophosphate + Malonyl-CoA (R00742, EC 6.4.1.2). Catalysed by acetyl-CoA carboxylase, biotin carboxylase subunit: accC (D6Z43_22940); acetyl-CoA carboxylase carboxyl transferase subunit beta: D6Z43_09800.
  Pyruvate => Oxaloacetate. ATP + Pyruvate + HCO3- <=> ADP + Orthophosphate + Oxaloacetate (R00344, EC 6.4.1.1). Catalysed by pyruvate carboxylase subunit B: oadA (D6Z43_20425).
  Succinate => Succinyl-CoA. ATP + Succinate + CoA <=> ADP + Orthophosphate + Succinyl-CoA (R00405, EC 6.2.1.5). Catalysed by succinyl-CoA synthetase alpha subunit: sucD (D6Z43_08985).
  Isocitrate => cis-Aconitate. Isocitrate <=> cis-Aconitate + H2O (R01900, EC 4.2.1.3). Catalysed by aconitate hydratase 2 / 2-methylisocitrate dehydratase: acnB (D6Z43_02805).
  cis-Aconitate => Citrate. Citrate <=> cis-Aconitate + H2O (R01325, EC 4.2.1.3). Catalysed by aconitate hydratase 2 / 2-methylisocitrate dehydratase: acnB.
  10-Formyltetrahydrofolate => 5,10-Methenyltetrahydrofolate. 5,10-Methenyltetrahydrofolate + H2O <=> 10-Formyltetrahydrofolate + H+ (R01655, EC 3.5.4.9). Catalysed by methylenetetrahydrofolate dehydrogenase (NADP+) / methenyltetrahydrofolate cyclohydrolase: folD (D6Z43_02845).
  5,10-Methenyltetrahydrofolate => 5,10-Methylenetetrahydrofolate. 5,10-Methylenetetrahydrofolate + NADP+ <=> 5,10-Methenyltetrahydrofolate + NADPH (R01220, EC 1.5.1.5). Catalysed by methylenetetrahydrofolate dehydrogenase (NADP+) / methenyltetrahydrofolate cyclohydrolase: folD.
